ecoli_k12-draft (kshitijtandon/fisabio-gapseq-workshop): glycerol degradation I
Organism: an organism or community that the file does not name
8 reactions and 5 genes.

1. ATP:glycerol 3-phosphotransferase, EC 2.7.1.30
   ATP + Glycerol => H+ + ADP + Glycerol-3-phosphate  (cytosol)
   Genes: NP_418361.1
   KEGG R00847; MetaNetX MNXR100348

2. glycerol-3-phosphate dehydrogenase (menaquinone 7), EC 1.1.5.3
   Glycerol-3-phosphate + Menaquinone 7 => Glycerone-phosphate + mql7  (cytosol)
   Genes: NP_416744.1 and NP_416745.1 and NP_416746.1 and NP_417884.1

3. sn-glycerol 3-phosphate:ubiquinone-8 oxidoreductase, EC 1.1.5.3
   Glycerol-3-phosphate + Ubiquinone-8 => Glycerone-phosphate + Ubiquinol-8  (cytosol)
   Genes: NP_416744.1 and NP_416745.1 and NP_416746.1 and NP_417884.1

4. glycerol-3-phosphate dehydrogenase (menaquinone-8), EC 1.1.5.3
   Glycerol-3-phosphate + Menaquinone 8 => Glycerone-phosphate + Menaquinol 8  (cytosol)
   Genes: NP_416744.1 and NP_416745.1 and NP_416746.1 and NP_417884.1

5. anaerobic glycerol-3-phosphate dehydrogenase, EC 1.1.5.3
   Glycerol-3-phosphate + 2-Demethylmenaquinone 8 => Glycerone-phosphate + 2-Demethylmenaquinol 8  (cytosol)
   Genes: NP_416744.1 and NP_416745.1 and NP_416746.1 and NP_417884.1

6. glycerol-3-phosphate dehydrogenase (methylmenaquinone 7), EC 1.1.5.3
   Glycerol-3-phosphate + methylmenaquinone 7 => Glycerone-phosphate + methymenaquinol 7  (cytosol)
   Genes: NP_416744.1 and NP_416745.1 and NP_416746.1 and NP_417884.1

7. sn-glycerol 3-phosphate:ubiquinone oxidoreductase, EC 1.1.5.3
   Glycerol-3-phosphate + Q => Glycerone-phosphate + QH2  (cytosol)
   Genes: NP_416744.1 and NP_416745.1 and NP_416746.1 and NP_417884.1

8. sn-glycerol 3-phosphate:quinone oxidoreductase, EC 1.1.5.3
   Glycerol-3-phosphate + Chinone => Glycerone-phosphate + Quinol  (cytosol)
   Genes: NP_416744.1 and NP_416745.1 and NP_416746.1 and NP_417884.1